A KEGG organism pathway
Organism: Pseudomonas aeruginosa UCBPP-PA14 (Prokaryotes > Bacteria > other Gammaproteobacteria > Pseudomonas) (part 2 of 10)
The steps and any description are KEGG's general ones. This genome's genes are matched to them by orthology.

Reaction sequence 5
(6) Aminoimidazole ribotide <=> 5-Carboxyamino-1-(5-phospho-D-ribosyl)imidazole. ATP + Aminoimidazole ribotide + HCO3- <=> ADP + Orthophosphate + 5-Carboxyamino-1-(5-phospho-D-ribosyl)imidazole (R07404, EC 6.3.4.18). Catalysed by 5-(carboxyamino)imidazole ribonucleotide synthase: purK (PA14_71600).
(7) 5-Carboxyamino-1-(5-phospho-D-ribosyl)imidazole <=> 1-(5-Phospho-D-ribosyl)-5-amino-4-imidazolecarboxylate (R07405, EC 5.4.99.18). Catalysed by 5-(carboxyamino)imidazole ribonucleotide mutase: purE (PA14_71620).
(8) 1-(5-Phospho-D-ribosyl)-5-amino-4-imidazolecarboxylate <=> 1-(5'-Phosphoribosyl)-5-amino-4-(N-succinocarboxamide)-imidazole. ATP + 1-(5-Phospho-D-ribosyl)-5-amino-4-imidazolecarboxylate + L-Aspartate <=> ADP + Orthophosphate + 1-(5'-Phosphoribosyl)-5-amino-4-(N-succinocarboxamide)-imidazole (R04591, EC 6.3.2.6). Catalysed by phosphoribosylaminoimidazole-succinocarboxamide synthase: purC (PA14_51240).
(9) 1-(5'-Phosphoribosyl)-5-amino-4-(N-succinocarboxamide)-imidazole <=> 1-(5'-Phosphoribosyl)-5-amino-4-imidazolecarboxamide. 1-(5'-Phosphoribosyl)-5-amino-4-(N-succinocarboxamide)-imidazole <=> Fumarate + 1-(5'-Phosphoribosyl)-5-amino-4-imidazolecarboxamide (R04559, EC 4.3.2.2). Catalysed by adenylosuccinate lyase: PA14_18830, PA14_18850, purB (PA14_30110).
(10) 1-(5'-Phosphoribosyl)-5-amino-4-imidazolecarboxamide <=> 1-(5'-Phosphoribosyl)-5-formamido-4-imidazolecarboxamide. 10-Formyltetrahydrofolate + 1-(5'-Phosphoribosyl)-5-amino-4-imidazolecarboxamide <=> Tetrahydrofolate + 1-(5'-Phosphoribosyl)-5-formamido-4-imidazolecarboxamide (R04560, EC 2.1.2.3). Catalysed by phosphoribosylaminoimidazolecarboxamide formyltransferase / IMP cyclohydrolase: purH (PA14_64200).
(11) 1-(5'-Phosphoribosyl)-5-formamido-4-imidazolecarboxamide <=> IMP. IMP + H2O <=> 1-(5'-Phosphoribosyl)-5-formamido-4-imidazolecarboxamide (R01127, EC 3.5.4.10). Catalysed by phosphoribosylaminoimidazolecarboxamide formyltransferase / IMP cyclohydrolase: purH.

Reaction sequence 6
(1) Pyruvate <=> (S)-2-Acetolactate. (S)-2-Acetolactate + CO2 <=> 2 Pyruvate (R00226, EC 2.2.1.6). Catalysed by acetolactate synthase I/II/III large subunit: PA14_09820, ilvG (PA14_38200), ilvG (PA14_46120), ilvI (PA14_62160); acetolactate synthase I/III small subunit: ilvH (PA14_62150).
(2) (S)-2-Acetolactate <=> 3-Hydroxy-3-methyl-2-oxobutanoic acid (R05071, EC 1.1.1.86). Catalysed by ketol-acid reductoisomerase: ilvC (PA14_62130).
(3) 3-Hydroxy-3-methyl-2-oxobutanoic acid => (R)-2,3-Dihydroxy-3-methylbutanoate. (R)-2,3-Dihydroxy-3-methylbutanoate + NADP+ <=> 3-Hydroxy-3-methyl-2-oxobutanoic acid + NADPH + H+ (R04440, EC 1.1.1.86). Catalysed by ketol-acid reductoisomerase: ilvC.
- Alternative to steps 2-3: (S)-2-Acetolactate => (R)-2,3-Dihydroxy-3-methylbutanoate. (R)-2,3-Dihydroxy-3-methylbutanoate + NADP+ <=> (S)-2-Acetolactate + NADPH + H+ (R04439, EC 1.1.1.86). Catalysed by ketol-acid reductoisomerase: ilvC.
(4) (R)-2,3-Dihydroxy-3-methylbutanoate <=> 3-Methyl-2-oxobutanoic acid. (R)-2,3-Dihydroxy-3-methylbutanoate <=> 3-Methyl-2-oxobutanoic acid + H2O (R04441, EC 4.2.1.9). Catalysed by dihydroxy-acid dehydratase: ilvD (PA14_04630).
(5) 3-Methyl-2-oxobutanoic acid <=> L-Valine. L-Valine + 2-Oxoglutarate <=> 3-Methyl-2-oxobutanoic acid + L-Glutamate (R01214, EC 2.6.1.42). Catalysed by branched-chain amino acid aminotransferase: ilvE (PA14_66260).
(6) New starting compound: 2-Oxobutanoate <=> (S)-2-Aceto-2-hydroxybutanoate. Pyruvate + 2-Oxobutanoate <=> (S)-2-Aceto-2-hydroxybutanoate + CO2 (R08648, EC 2.2.1.6). Catalysed by acetolactate synthase I/II/III large subunit: PA14_09820, ilvG, ilvI; acetolactate synthase I/III small subunit: ilvH.
(7) (S)-2-Aceto-2-hydroxybutanoate <=> (R)-3-Hydroxy-3-methyl-2-oxopentanoate (R05069, EC 1.1.1.86). Catalysed by ketol-acid reductoisomerase: ilvC.
(8) (R)-3-Hydroxy-3-methyl-2-oxopentanoate => (R)-2,3-Dihydroxy-3-methylpentanoate. (R)-2,3-Dihydroxy-3-methylpentanoate + NADP+ <=> (R)-3-Hydroxy-3-methyl-2-oxopentanoate + NADPH + H+ (R05068, EC 1.1.1.86). Catalysed by ketol-acid reductoisomerase: ilvC.
(9) (R)-2,3-Dihydroxy-3-methylpentanoate <=> (S)-3-Methyl-2-oxopentanoic acid. (R)-2,3-Dihydroxy-3-methylpentanoate <=> (S)-3-Methyl-2-oxopentanoic acid + H2O (R05070, EC 4.2.1.9). Catalysed by dihydroxy-acid dehydratase: ilvD.
(10) (S)-3-Methyl-2-oxopentanoic acid <=> L-Isoleucine. L-Isoleucine + 2-Oxoglutarate <=> (S)-3-Methyl-2-oxopentanoic acid + L-Glutamate (R02199, EC 2.6.1.42). Catalysed by branched-chain amino acid aminotransferase: ilvE.

Reaction sequence 7
(1) L-Glutamate <=> L-Glutamyl-tRNA(Glu). tRNA(Glu) + L-Glutamate + ATP <=> L-Glutamyl-tRNA(Glu) + Diphosphate + AMP (R05578, EC 6.1.1.17). Catalysed by glutamyl-tRNA synthetase: gltx (PA14_23560).
(2) L-Glutamyl-tRNA(Glu) <=> (S)-4-Amino-5-oxopentanoate. L-Glutamyl-tRNA(Glu) + NADPH + H+ <=> (S)-4-Amino-5-oxopentanoate + tRNA(Glu) + NADP+ (R04109, EC 1.2.1.70). Catalysed by glutamyl-tRNA reductase: hemA (PA14_61710).
(3) (S)-4-Amino-5-oxopentanoate <=> 5-Aminolevulinate. 5-Aminolevulinate <=> (S)-4-Amino-5-oxopentanoate (R02272, EC 5.4.3.8). Catalysed by glutamate-1-semialdehyde 2,1-aminomutase: PA14_11030, hemL (PA14_12390), PA14_72870.
(4) 5-Aminolevulinate <=> Porphobilinogen. 2 5-Aminolevulinate <=> Porphobilinogen + 2 H2O (R00036, EC 4.2.1.24). Catalysed by porphobilinogen synthase: hemB (PA14_69240).
(5) Porphobilinogen <=> Hydroxymethylbilane. 4 Porphobilinogen + H2O <=> Hydroxymethylbilane + 4 Ammonia (R00084, EC 2.5.1.61). Catalysed by hydroxymethylbilane synthase: hemC (PA14_69450).
(6) Hydroxymethylbilane <=> Uroporphyrinogen III. Hydroxymethylbilane <=> Uroporphyrinogen III + H2O (R03165, EC 4.2.1.75). Catalysed by uroporphyrinogen-III synthase: hemD (PA14_69440).
(7) Uroporphyrinogen III <=> Coproporphyrinogen III. Uroporphyrinogen III <=> Coproporphyrinogen III + 4 CO2 (R03197, EC 4.1.1.37). Catalysed by uroporphyrinogen decarboxylase: hemE (PA14_66550).
(8) Coproporphyrinogen III <=> Protoporphyrinogen IX. Coproporphyrinogen III + Oxygen <=> Protoporphyrinogen IX + 2 CO2 + 2 H2O (R03220, EC 1.3.3.3). Catalysed by coproporphyrinogen III oxidase: hemF (PA14_00280). Alternatively: Coproporphyrinogen III + 2 S-Adenosyl-L-methionine <=> Protoporphyrinogen IX + 2 CO2 + 2 L-Methionine + 2 5'-Deoxyadenosine (R06895, EC 1.3.98.3). Catalysed by oxygen-independent coproporphyrinogen III oxidase: hemN (PA14_44470).
(9) Protoporphyrinogen IX <=> Protoporphyrin. Protoporphyrinogen IX + 3 Acceptor <=> Protoporphyrin + 3 Reduced acceptor (R12605, EC 1.3.99.-). Catalysed by protoporphyrinogen IX oxidase: PA14_08470.
(10) Protoporphyrin <=> Heme. Protoporphyrin + Fe2+ <=> Heme + 2 H+ (R00310, EC 4.98.1.1). Catalysed by protoporphyrin/coproporphyrin ferrochelatase: hemH (PA14_61580).

Reaction sequence 8
(1) 5-Phospho-alpha-D-ribose 1-diphosphate <=> 1-(5-Phospho-D-ribosyl)-ATP. 1-(5-Phospho-D-ribosyl)-ATP + Diphosphate <=> ATP + 5-Phospho-alpha-D-ribose 1-diphosphate (R01071, EC 2.4.2.17). Catalysed by ATP phosphoribosyltransferase: hisG (PA14_57800); ATP phosphoribosyltransferase regulatory subunit: hisX (PA14_65250).
(2) 1-(5-Phospho-D-ribosyl)-ATP <=> Phosphoribosyl-AMP. 1-(5-Phospho-D-ribosyl)-ATP + H2O <=> Phosphoribosyl-AMP + Diphosphate (R04035, EC 3.6.1.31). Catalysed by phosphoribosyl-ATP pyrophosphohydrolase: hisE (PA14_66950).
(3) Phosphoribosyl-AMP <=> 5-(5-Phospho-D-ribosylaminoformimino)-1-(5-phosphoribosyl)-imidazole-4-carboxamide. Phosphoribosyl-AMP + H2O <=> 5-(5-Phospho-D-ribosylaminoformimino)-1-(5-phosphoribosyl)-imidazole-4-carboxamide (R04037, EC 3.5.4.19). Catalysed by phosphoribosyl-AMP cyclohydrolase: hisI (PA14_66940).
(4) 5-(5-Phospho-D-ribosylaminoformimino)-1-(5-phosphoribosyl)-imidazole-4-carboxamide <=> N-(5'-Phospho-D-1'-ribulosylformimino)-5-amino-1-(5''-phospho-D-ribosyl)-4-imidazolecarboxamide (R04640, EC 5.3.1.16). Catalysed by phosphoribosylformimino-5-aminoimidazole carboxamide ribotide isomerase: hisA (PA14_67890).
(5) N-(5'-Phospho-D-1'-ribulosylformimino)-5-amino-1-(5''-phospho-D-ribosyl)-4-imidazolecarboxamide <=> D-erythro-1-(Imidazol-4-yl)glycerol 3-phosphate. N-(5'-Phospho-D-1'-ribulosylformimino)-5-amino-1-(5''-phospho-D-ribosyl)-4-imidazolecarboxamide + L-Glutamine <=> D-erythro-1-(Imidazol-4-yl)glycerol 3-phosphate + 1-(5'-Phosphoribosyl)-5-amino-4-imidazolecarboxamide + L-Glutamate (R04558, EC 4.3.2.10). Catalysed by imidazole glycerol-phosphate synthase subunit HisF: hisF1 (PA14_67880); imidazole glycerol-phosphate synthase subunit HisH: hisH1 (PA14_67920).
(6) D-erythro-1-(Imidazol-4-yl)glycerol 3-phosphate <=> 3-(Imidazol-4-yl)-2-oxopropyl phosphate. D-erythro-1-(Imidazol-4-yl)glycerol 3-phosphate <=> 3-(Imidazol-4-yl)-2-oxopropyl phosphate + H2O (R03457, EC 4.2.1.19). Catalysed by imidazoleglycerol-phosphate dehydratase: hisB (PA14_67930).
(7) 3-(Imidazol-4-yl)-2-oxopropyl phosphate <=> L-Histidinol phosphate. L-Histidinol phosphate + 2-Oxoglutarate <=> 3-(Imidazol-4-yl)-2-oxopropyl phosphate + L-Glutamate (R03243, EC 2.6.1.9). Catalysed by histidinol-phosphate aminotransferase: hisC2 (PA14_23290), hisC (PA14_31820), hisC1 (PA14_57770).
(8) L-Histidinol phosphate <=> L-Histidinol. L-Histidinol phosphate + H2O <=> L-Histidinol + Orthophosphate (R03013, EC 3.1.3.15). Catalysed by histidinol-phosphatase (PHP family): PA14_03330.
(9) L-Histidinol <=> L-Histidinal. L-Histidinol + NAD+ <=> L-Histidinal + NADH + H+ (R03012, EC 1.1.1.23). Catalysed by histidinol dehydrogenase: hisD (PA14_57780).
(10) L-Histidinal <=> L-Histidine. L-Histidinal + H2O + NAD+ <=> L-Histidine + NADH + H+ (R01163, EC 1.1.1.23). Catalysed by histidinol dehydrogenase: hisD.

Reaction sequence 9
(1) L-Aspartate <=> 4-Phospho-L-aspartate. ATP + L-Aspartate <=> ADP + 4-Phospho-L-aspartate (R00480, EC 2.7.2.4). Catalysed by aspartate kinase: lysC (PA14_52580).
(2) 4-Phospho-L-aspartate <=> L-Aspartate 4-semialdehyde. L-Aspartate 4-semialdehyde + Orthophosphate + NADP+ <=> 4-Phospho-L-aspartate + NADPH + H+ (R02291, EC 1.2.1.11). Catalysed by aspartate-semialdehyde dehydrogenase: asd (PA14_23800).
(3) L-Aspartate 4-semialdehyde <=> (2S,4S)-4-Hydroxy-2,3,4,5-tetrahydrodipicolinate. L-Aspartate 4-semialdehyde + Pyruvate <=> (2S,4S)-4-Hydroxy-2,3,4,5-tetrahydrodipicolinate + H2O (R10147, EC 4.3.3.7). Catalysed by 4-hydroxy-tetrahydrodipicolinate synthase: PA14_02730, dapA (PA14_09730), dapA (PA14_51270).
(4) (2S,4S)-4-Hydroxy-2,3,4,5-tetrahydrodipicolinate <=> 2,3,4,5-Tetrahydrodipicolinate. 2,3,4,5-Tetrahydrodipicolinate + NAD+ + H2O <=> (2S,4S)-4-Hydroxy-2,3,4,5-tetrahydrodipicolinate + NADH + H+ (R04198, EC 1.17.1.8). Catalysed by 4-hydroxy-tetrahydrodipicolinate reductase: dapB (PA14_62940). Alternatively: 2,3,4,5-Tetrahydrodipicolinate + NADP+ + H2O <=> (2S,4S)-4-Hydroxy-2,3,4,5-tetrahydrodipicolinate + NADPH + H+ (R04199, EC 1.17.1.8). Catalysed by 4-hydroxy-tetrahydrodipicolinate reductase: dapB.
(5) 2,3,4,5-Tetrahydrodipicolinate <=> N-Succinyl-2-L-amino-6-oxoheptanedioate. Succinyl-CoA + 2,3,4,5-Tetrahydrodipicolinate + H2O <=> CoA + N-Succinyl-2-L-amino-6-oxoheptanedioate (R04365, EC 2.3.1.117). Catalysed by 2,3,4,5-tetrahydropyridine-2,6-dicarboxylate N-succinyltransferase: dapD (PA14_16950).
(6) N-Succinyl-2-L-amino-6-oxoheptanedioate <=> N-Succinyl-LL-2,6-diaminoheptanedioate. N-Succinyl-LL-2,6-diaminoheptanedioate + 2-Oxoglutarate <=> N-Succinyl-2-L-amino-6-oxoheptanedioate + L-Glutamate (R04475, EC 2.6.1.17). Catalysed by acetylornithine/N-succinyldiaminopimelate aminotransferase: argD (PA14_06920); N-succinyldiaminopimelate aminotransferase: dapC (PA14_17030).
(7) N-Succinyl-LL-2,6-diaminoheptanedioate <=> LL-2,6-Diaminoheptanedioate. N-Succinyl-LL-2,6-diaminoheptanedioate + H2O <=> Succinate + LL-2,6-Diaminoheptanedioate (R02734, EC 3.5.1.18). Catalysed by succinyl-diaminopimelate desuccinylase: dapE (PA14_49380).
(8) LL-2,6-Diaminoheptanedioate <=> meso-2,6-Diaminoheptanedioate (R02735, EC 5.1.1.7). Catalysed by diaminopimelate epimerase: dapF (PA14_69690).
(9) meso-2,6-Diaminoheptanedioate <=> L-Lysine. meso-2,6-Diaminoheptanedioate <=> L-Lysine + CO2 (R00451, EC 4.1.1.20). Catalysed by diaminopimelate decarboxylase: lysA (PA14_69670).

Reaction sequence 10
(1) Cob(II)yrinate a,c diamide <=> Adenosyl cobyrinate a,c diamide. 2 ATP + 2 Cob(II)yrinate a,c diamide + [Reduced NADPH---hemoprotein reductase] <=> 2 Triphosphate + 2 Adenosyl cobyrinate a,c diamide + [Oxidized NADPH---hemoprotein reductase] (R12184, EC 2.5.1.17). Catalysed by cob(I)alamin adenosyltransferase: PA14_57180; cob(I)alamin adenosyltransferase: cobO (PA14_47790).
(2) Adenosyl cobyrinate a,c diamide <=> Adenosyl cobyrinate hexaamide. Adenosyl cobyrinate a,c diamide + 4 L-Glutamine + 4 ATP + 4 H2O <=> Adenosyl cobyrinate hexaamide + 4 L-Glutamate + 4 Orthophosphate + 4 ADP (R05225, EC 6.3.5.10). Catalysed by adenosylcobyric acid synthase: cobQ (PA14_47690).
(3) Adenosyl cobyrinate hexaamide <=> Adenosyl cobinamide. ATP + Adenosyl cobyrinate hexaamide + (R)-1-Aminopropan-2-ol <=> ADP + Orthophosphate + Adenosyl cobinamide (R07302, EC 6.3.1.10). Catalysed by cobalamin biosynthesis protein CobC: cobC (PA14_47720); adenosylcobinamide-phosphate synthase: cobD (PA14_47730).
(4) Adenosyl cobinamide <=> Adenosyl cobinamide phosphate. Adenosyl cobinamide + ATP <=> Adenosyl cobinamide phosphate + ADP (R05221, EC 2.7.1.156). Catalysed by adenosylcobinamide kinase / adenosylcobinamide-phosphate guanylyltransferase: cobP (PA14_47680). Alternatively: Adenosyl cobinamide + GTP <=> Adenosyl cobinamide phosphate + GDP (R06558, EC 2.7.1.156). Catalysed by adenosylcobinamide kinase / adenosylcobinamide-phosphate guanylyltransferase: cobP.
- Alternative to steps 3-4: Adenosyl cobyrinate hexaamide <=> Adenosyl cobinamide phosphate. Adenosyl cobyrinate hexaamide + D-1-Aminopropan-2-ol O-phosphate + ATP <=> Adenosyl cobinamide phosphate + ADP + Orthophosphate (R06529, EC 6.3.1.10). Catalysed by cobalamin biosynthesis protein CobC: cobC; adenosylcobinamide-phosphate synthase: cobD.
(5) Adenosyl cobinamide phosphate <=> Adenosine-GDP-cobinamide. Adenosyl cobinamide phosphate + GTP <=> Adenosine-GDP-cobinamide + Diphosphate (R05222, EC 2.7.7.62). Catalysed by adenosylcobinamide kinase / adenosylcobinamide-phosphate guanylyltransferase: cobP.
(6) New starting compound: Dimethylbenzimidazole <=> N1-(5-Phospho-alpha-D-ribosyl)-5,6-dimethylbenzimidazole. Nicotinate D-ribonucleotide + Dimethylbenzimidazole <=> Nicotinate + N1-(5-Phospho-alpha-D-ribosyl)-5,6-dimethylbenzimidazole + H+ (R04148, EC 2.4.2.21). Catalysed by nicotinate-nucleotide--dimethylbenzimidazole phosphoribosyltransferase: cobU (PA14_47670).
(7) N1-(5-Phospho-alpha-D-ribosyl)-5,6-dimethylbenzimidazole <=> alpha-Ribazole. N1-(5-Phospho-alpha-D-ribosyl)-5,6-dimethylbenzimidazole + H2O <=> alpha-Ribazole + Orthophosphate (R04594, EC 3.1.3.73). Catalysed by alpha-ribazole phosphatase: cobC (PA14_47660).
(8) Adenosine-GDP-cobinamide + alpha-Ribazole <=> Cobamide coenzyme. Cobamide coenzyme + GMP <=> Adenosine-GDP-cobinamide + alpha-Ribazole (R05223, EC 2.7.8.26). Catalysed by adenosylcobinamide-GDP ribazoletransferase: cobV (PA14_47650).

Reaction sequence 11
(1) Malonyl-[acyl-carrier protein] <=> Malonyl-[acp] methyl ester. S-Adenosyl-L-methionine + Malonyl-[acyl-carrier protein] <=> S-Adenosyl-L-homocysteine + Malonyl-[acp] methyl ester (R09543, EC 2.1.1.197). Catalysed by malonyl-CoA O-methyltransferase: bioC (PA14_06540).
(2) Malonyl-[acp] methyl ester <=> 3-Ketoglutaryl-[acp] methyl ester. Malonyl-[acp] methyl ester + Malonyl-[acyl-carrier protein] <=> 3-Ketoglutaryl-[acp] methyl ester + CO2 + Acyl-carrier protein (R10115, EC 2.3.1.179, 2.3.1.41). Catalysed by 3-oxoacyl-[acyl-carrier-protein] synthase I: PA14_01190, fabB; 3-oxoacyl-[acyl-carrier-protein] synthase II: fabF1, fabF2.
(3) 3-Ketoglutaryl-[acp] methyl ester <=> 3-Hydroxyglutaryl-[acp] methyl ester. 3-Ketoglutaryl-[acp] methyl ester + NADPH + H+ <=> 3-Hydroxyglutaryl-[acp] methyl ester + NADP+ (R10116, EC 1.1.1.100). Catalysed by 3-oxoacyl-[acyl-carrier protein] reductase: PA14_02300, fabG, PA14_45430, PA14_57050, PA14_63270.
(4) 3-Hydroxyglutaryl-[acp] methyl ester <=> Enoylglutaryl-[acp] methyl ester. 3-Hydroxyglutaryl-[acp] methyl ester <=> Enoylglutaryl-[acp] methyl ester + H2O (R10117, EC 4.2.1.59). Catalysed by 3-hydroxyacyl-[acyl-carrier-protein] dehydratase: fabZ.
(5) Enoylglutaryl-[acp] methyl ester <=> Glutaryl-[acp] methyl ester. Enoylglutaryl-[acp] methyl ester + NADPH + H+ <=> Glutaryl-[acp] methyl ester + NADP+ (R10118, EC 1.3.1.10). Catalysed by enoyl-[acyl-carrier protein] reductase I: fabI.
(6) Glutaryl-[acp] methyl ester <=> 3-Ketopimeloyl-[acp] methyl ester. Glutaryl-[acp] methyl ester + Malonyl-[acyl-carrier protein] <=> 3-Ketopimeloyl-[acp] methyl ester + CO2 + Acyl-carrier protein (R10119, EC 2.3.1.179, 2.3.1.41). Catalysed by 3-oxoacyl-[acyl-carrier-protein] synthase I: PA14_01190, fabB; 3-oxoacyl-[acyl-carrier-protein] synthase II: fabF1, fabF2.
(7) 3-Ketopimeloyl-[acp] methyl ester <=> 3-Hydroxypimeloyl-[acp] methyl ester. 3-Ketopimeloyl-[acp] methyl ester + NADPH + H+ <=> 3-Hydroxypimeloyl-[acp] methyl ester + NADP+ (R10120, EC 1.1.1.100). Catalysed by 3-oxoacyl-[acyl-carrier protein] reductase: PA14_02300, fabG, PA14_45430, PA14_57050, PA14_63270.
(8) 3-Hydroxypimeloyl-[acp] methyl ester <=> Enoylpimeloyl-[acp] methyl ester. 3-Hydroxypimeloyl-[acp] methyl ester <=> Enoylpimeloyl-[acp] methyl ester + H2O (R10121, EC 4.2.1.59). Catalysed by 3-hydroxyacyl-[acyl-carrier-protein] dehydratase: fabZ.
(9) Enoylpimeloyl-[acp] methyl ester <=> Pimeloyl-[acyl-carrier protein] methyl ester. Enoylpimeloyl-[acp] methyl ester + NADPH + H+ <=> Pimeloyl-[acyl-carrier protein] methyl ester + NADP+ (R10122, EC 1.3.1.10). Catalysed by enoyl-[acyl-carrier protein] reductase I: fabI.
(10) Pimeloyl-[acyl-carrier protein] methyl ester <=> Pimeloyl-[acyl-carrier protein]. Pimeloyl-[acyl-carrier protein] methyl ester + H2O <=> Pimeloyl-[acyl-carrier protein] + Methanol (R09725, EC 3.1.1.85). Catalysed by pimeloyl-[acyl-carrier protein] methyl ester esterase: bioH (PA14_06530).

Reaction sequence 12
(1) GTP <=> 2,5-Diamino-6-(5-phospho-D-ribosylamino)pyrimidin-4(3H)-one. GTP + 4 H2O <=> Formate + 2,5-Diamino-6-(5-phospho-D-ribosylamino)pyrimidin-4(3H)-one + 2 Orthophosphate (R00425, EC 3.5.4.25). Catalysed by GTP cyclohydrolase II: ribA (PA14_11510); 3,4-dihydroxy 2-butanone 4-phosphate synthase / GTP cyclohydrolase II: ribB (PA14_11420).
(2) 2,5-Diamino-6-(5-phospho-D-ribosylamino)pyrimidin-4(3H)-one <=> 5-Amino-6-(5'-phosphoribosylamino)uracil. 2,5-Diamino-6-(5-phospho-D-ribosylamino)pyrimidin-4(3H)-one + H2O <=> 5-Amino-6-(5'-phosphoribosylamino)uracil + Ammonia (R03459, EC 3.5.4.26). Catalysed by diaminohydroxyphosphoribosylaminopyrimidine deaminase / 5-amino-6-(5-phosphoribosylamino)uracil reductase: ribD (PA14_11400).
(3) 5-Amino-6-(5'-phosphoribosylamino)uracil <=> 5-Amino-6-(5'-phospho-D-ribitylamino)uracil. 5-Amino-6-(5'-phospho-D-ribitylamino)uracil + NADP+ <=> 5-Amino-6-(5'-phosphoribosylamino)uracil + NADPH + H+ (R03458, EC 1.1.1.193). Catalysed by diaminohydroxyphosphoribosylaminopyrimidine deaminase / 5-amino-6-(5-phosphoribosylamino)uracil reductase: ribD.
(4) 5-Amino-6-(5'-phospho-D-ribitylamino)uracil <=> 5-Amino-6-(1-D-ribitylamino)uracil. 5-Amino-6-(5'-phospho-D-ribitylamino)uracil + H2O <=> 5-Amino-6-(1-D-ribitylamino)uracil + Orthophosphate (R07280, EC 3.1.3.104). Catalysed by FMN hydrolase / 5-amino-6-(5-phospho-D-ribitylamino)uracil phosphatase: PA14_69720.
(5) New starting compound: D-Ribulose 5-phosphate <=> L-3,4-Dihydroxybutan-2-one 4-phosphate. D-Ribulose 5-phosphate <=> L-3,4-Dihydroxybutan-2-one 4-phosphate + Formate (R07281, EC 4.1.99.12). Catalysed by 3,4-dihydroxy 2-butanone 4-phosphate synthase / GTP cyclohydrolase II: ribB.
(6) 5-Amino-6-(1-D-ribitylamino)uracil + L-3,4-Dihydroxybutan-2-one 4-phosphate <=> 6,7-Dimethyl-8-(D-ribityl)lumazine. 5-Amino-6-(1-D-ribitylamino)uracil + L-3,4-Dihydroxybutan-2-one 4-phosphate <=> 6,7-Dimethyl-8-(D-ribityl)lumazine + 2 H2O + Orthophosphate (R04457, EC 2.5.1.78). Catalysed by 6,7-dimethyl-8-ribityllumazine synthase: ribE (PA14_11430).
(7) 6,7-Dimethyl-8-(D-ribityl)lumazine <=> Riboflavin. 2 6,7-Dimethyl-8-(D-ribityl)lumazine <=> Riboflavin + 5-Amino-6-(1-D-ribitylamino)uracil (R00066, EC 2.5.1.9). Catalysed by riboflavin synthase: ribC (PA14_11410).
(8) Riboflavin <=> FMN. ATP + Riboflavin <=> ADP + FMN (R00549, EC 2.7.1.26). Catalysed by riboflavin kinase / FMN adenylyltransferase: ribF (PA14_60380).
(9) FMN <=> FAD. ATP + FMN <=> Diphosphate + FAD (R00161, EC 2.7.7.2). Catalysed by riboflavin kinase / FMN adenylyltransferase: ribF.

Reaction sequence 13 (genes listed for only part of it)
(1) L-Methionine <=> S-Adenosyl-L-methionine. Orthophosphate + Diphosphate + S-Adenosyl-L-methionine <=> ATP + L-Methionine + H2O (R00177, EC 2.5.1.6). Catalysed by S-adenosylmethionine synthetase: metK (PA14_07090).
(2) S-Adenosyl-L-methionine <=> S-Adenosylmethioninamine. S-Adenosyl-L-methionine + H+ <=> S-Adenosylmethioninamine + CO2 (R00178, EC 4.1.1.50). Catalysed by S-adenosylmethionine decarboxylase: speD (PA14_08390), PA14_63110.
(3) S-Adenosylmethioninamine <=> 5'-Methylthioadenosine. S-Adenosylmethioninamine + Putrescine <=> 5'-Methylthioadenosine + Spermidine (R01920, EC 2.5.1.16). Catalysed by spermidine synthase: speE (PA14_42690), PA14_63120.
(4) 5'-Methylthioadenosine <=> 5-Methylthio-D-ribose. Reaction R01401. No gene is listed for this step.
(5) 5-Methylthio-D-ribose <=> S-Methyl-5-thio-D-ribose 1-phosphate. Reaction R04143. No gene is listed for this step.
- Alternative to steps 4-5: 5'-Methylthioadenosine <=> S-Methyl-5-thio-D-ribose 1-phosphate. 5'-Methylthioadenosine + Orthophosphate <=> Adenine + S-Methyl-5-thio-D-ribose 1-phosphate (R01402, EC 2.4.2.28). Catalysed by purine-nucleoside/S-methyl-5'-thioadenosine phosphorylase / adenosine deaminase: PA14_45440, PA14_60200.
(6) S-Methyl-5-thio-D-ribose 1-phosphate <=> S-Methyl-5-thio-D-ribulose 1-phosphate (R04420, EC 5.3.1.23). Catalysed by methylthioribose-1-phosphate isomerase: PA14_23250.
(7) S-Methyl-5-thio-D-ribulose 1-phosphate <=> 2,3-Diketo-5-methylthiopentyl-1-phosphate. S-Methyl-5-thio-D-ribulose 1-phosphate <=> 2,3-Diketo-5-methylthiopentyl-1-phosphate + H2O (R07392, EC 4.2.1.109). Catalysed by methylthioribulose-1-phosphate dehydratase: PA14_42740.
(8) 2,3-Diketo-5-methylthiopentyl-1-phosphate <=> 2-Hydroxy-3-keto-5-methylthiopentenyl-1-phosphate. Reaction R07393. No gene is listed for this step.
(9) 2-Hydroxy-3-keto-5-methylthiopentenyl-1-phosphate <=> 1,2-Dihydroxy-5-(methylthio)pent-1-en-3-one. Reaction R07394. No gene is listed for this step.
- Alternative to steps 8-9: 2,3-Diketo-5-methylthiopentyl-1-phosphate <=> 1,2-Dihydroxy-5-(methylthio)pent-1-en-3-one. 2,3-Diketo-5-methylthiopentyl-1-phosphate + H2O <=> 1,2-Dihydroxy-5-(methylthio)pent-1-en-3-one + Orthophosphate (R07395, EC 3.1.3.77). Catalysed by enolase-phosphatase E1: masA (PA14_42720).
(10) 1,2-Dihydroxy-5-(methylthio)pent-1-en-3-one <=> 4-Methylthio-2-oxobutanoic acid. 1,2-Dihydroxy-5-(methylthio)pent-1-en-3-one + Oxygen <=> 4-Methylthio-2-oxobutanoic acid + Formate (R07364, EC 1.13.11.54). Catalysed by 1,2-dihydroxy-3-keto-5-methylthiopentene dioxygenase: PA14_42730.
(11) 4-Methylthio-2-oxobutanoic acid <=> L-Methionine. 4-Methylthio-2-oxobutanoic acid + L-Glutamate <=> L-Methionine + 2-Oxoglutarate (R07396, EC 2.6.1.57). Catalysed by aromatic-amino-acid transaminase: tyrB (PA14_23500).

Reaction sequence 14
(1) L-Leucine <=> 4-Methyl-2-oxopentanoate. L-Leucine + 2-Oxoglutarate <=> 4-Methyl-2-oxopentanoate + L-Glutamate (R01090, EC 2.6.1.42). Catalysed by branched-chain amino acid aminotransferase: ilvE.
(2) 4-Methyl-2-oxopentanoate + Enzyme N6-(lipoyl)lysine => [Dihydrolipoyllysine-residue (2-methylpropanoyl)transferase] S-(3-methylbutanoyl)dihydrolipoyllysine. 4-Methyl-2-oxopentanoate + Thiamin diphosphate <=> 3-Methyl-1-hydroxybutyl-ThPP + CO2 (R07601, EC 1.2.4.4). Catalysed by 2-oxoisovalerate dehydrogenase E1 component subunit alpha: PA14_19900, bkdA1 (PA14_35530); 2-oxoisovalerate dehydrogenase E1 component subunit beta: pdhB (PA14_19910), bkdA2 (PA14_35520). Then: 3-Methyl-1-hydroxybutyl-ThPP + Enzyme N6-(lipoyl)lysine <=> [Dihydrolipoyllysine-residue (2-methylpropanoyl)transferase] S-(3-methylbutanoyl)dihydrolipoyllysine + Thiamin diphosphate (R07602, EC 1.2.4.4). Catalysed by 2-oxoisovalerate dehydrogenase E1 component subunit alpha: PA14_19900, bkdA1; 2-oxoisovalerate dehydrogenase E1 component subunit beta: pdhB, bkdA2.
(3) [Dihydrolipoyllysine-residue (2-methylpropanoyl)transferase] S-(3-methylbutanoyl)dihydrolipoyllysine <=> 3-Methylbutanoyl-CoA + Enzyme N6-(dihydrolipoyl)lysine. 3-Methylbutanoyl-CoA + Enzyme N6-(dihydrolipoyl)lysine <=> CoA + [Dihydrolipoyllysine-residue (2-methylpropanoyl)transferase] S-(3-methylbutanoyl)dihydrolipoyllysine (R04097, EC 2.3.1.168). Catalysed by 2-oxoisovalerate dehydrogenase E2 component (dihydrolipoyl transacylase): PA14_19920, bkdB (PA14_35500).
(4) Enzyme N6-(dihydrolipoyl)lysine <=> Enzyme N6-(lipoyl)lysine. Reaction R07618 (lpdV, lpdG, lpd3), as in step 6 of reaction sequence 3.
(5) From the product of step 3: 3-Methylbutanoyl-CoA <=> 3-Methylcrotonyl-CoA. 3-Methylbutanoyl-CoA + FAD <=> 3-Methylcrotonyl-CoA + FADH2 (R04095, EC 1.3.8.4, 1.3.8.7). Catalysed by acyl-CoA dehydrogenase: PA14_31580, PA14_35970, PA14_44590, PA14_52900, PA14_65820, PA14_66040; isovaleryl-CoA dehydrogenase: gnyD (PA14_38440).
(6) 3-Methylcrotonyl-CoA <=> 3-Methylglutaconyl-CoA. ATP + 3-Methylcrotonyl-CoA + HCO3- <=> ADP + Orthophosphate + 3-Methylglutaconyl-CoA (R04138, EC 6.4.1.4). Catalysed by 3-methylcrotonyl-CoA carboxylase alpha subunit: gnyA (PA14_38480); 3-methylcrotonyl-CoA carboxylase beta subunit: gnyB (PA14_38460).
(7) 3-Methylglutaconyl-CoA <=> (S)-3-Hydroxy-3-methylglutaryl-CoA. (S)-3-Hydroxy-3-methylglutaryl-CoA <=> 3-Methylglutaconyl-CoA + H2O (R02085, EC 4.2.1.18). Catalysed by methylglutaconyl-CoA hydratase: gnyH (PA14_38470).
(8) (S)-3-Hydroxy-3-methylglutaryl-CoA <=> Acetoacetate. (S)-3-Hydroxy-3-methylglutaryl-CoA <=> Acetyl-CoA + Acetoacetate (R01360, EC 4.1.3.4). Catalysed by hydroxymethylglutaryl-CoA lyase: gnyL (PA14_38490).

Reaction sequence 15
(1) Chorismate <=> 4-Hydroxybenzoate. 4-Hydroxybenzoate + Pyruvate <=> Chorismate (R01302, EC 4.1.3.40). Catalysed by chorismate lyase: ubiC (PA14_70720).
(2) 4-Hydroxybenzoate + all-trans-Polyprenyl diphosphate <=> 4-Hydroxy-3-polyprenylbenzoate. all-trans-Polyprenyl diphosphate + 4-Hydroxybenzoate <=> 4-Hydroxy-3-polyprenylbenzoate + Diphosphate (R05000, EC 2.5.1.39). Catalysed by 4-hydroxybenzoate polyprenyltransferase: ubiA (PA14_70730).
(3) 4-Hydroxy-3-polyprenylbenzoate <=> 2-Polyprenylphenol. 2-Polyprenylphenol + CO2 <=> 4-Hydroxy-3-polyprenylbenzoate (R04985, EC 4.1.1.98). Catalysed by 4-hydroxy-3-polyprenylbenzoate decarboxylase: ubiD (PA14_69150); flavin prenyltransferase: PA14_11860.
(4) 2-Polyprenylphenol <=> 2-Polyprenyl-6-hydroxyphenol. 2-Polyprenylphenol + NADPH + H+ + Oxygen <=> 2-Polyprenyl-6-hydroxyphenol + NADP+ + H2O (R08768, EC 1.14.13.240). Catalysed by 2-polyprenylphenol 6-hydroxylase: PA14_68955.
(5) 2-Polyprenyl-6-hydroxyphenol <=> 2-Polyprenyl-6-methoxyphenol. 2-Polyprenyl-6-hydroxyphenol + S-Adenosyl-L-methionine <=> 2-Polyprenyl-6-methoxyphenol + S-Adenosyl-L-homocysteine (R08769, EC 2.1.1.222). Catalysed by 2-polyprenyl-6-hydroxyphenyl methylase / 3-demethylubiquinone-9 3-methyltransferase: ubiG (PA14_23220).
(6) 2-Polyprenyl-6-methoxyphenol <=> 2-Methoxy-6-all-trans-polyprenyl-1,4-benzoquinol. 2-Polyprenyl-6-methoxyphenol + Oxygen <=> 2-Methoxy-6-all-trans-polyprenyl-1,4-benzoquinol + H2O (R12658, EC 1.14.13.-). Catalysed by 2-octaprenyl-6-methoxyphenol hydroxylase: ubiH (PA14_68980).
(7) 2-Methoxy-6-all-trans-polyprenyl-1,4-benzoquinol <=> 5-Methoxy-2-methyl-3-(all-trans-polyprenyl)benzene-1,4-diol. S-Adenosyl-L-methionine + 2-Methoxy-6-all-trans-polyprenyl-1,4-benzoquinol <=> S-Adenosyl-L-homocysteine + 5-Methoxy-2-methyl-3-(all-trans-polyprenyl)benzene-1,4-diol (R09737, EC 2.1.1.201). Catalysed by demethylmenaquinone methyltransferase / 2-methoxy-6-polyprenyl-1,4-benzoquinol methylase: ubiE (PA14_66900).
(8) 5-Methoxy-2-methyl-3-(all-trans-polyprenyl)benzene-1,4-diol <=> 3-Demethylubiquinol. 5-Methoxy-2-methyl-3-(all-trans-polyprenyl)benzene-1,4-diol + Reduced acceptor + Oxygen <=> 3-Demethylubiquinol + Acceptor + H2O (R12067, EC 1.14.99.60). Catalysed by 3-demethoxyubiquinol 3-hydroxylase: PA14_08400.
(9) 3-Demethylubiquinol <=> Ubiquinol. S-Adenosyl-L-methionine + 3-Demethylubiquinol <=> S-Adenosyl-L-homocysteine + Ubiquinol (R12657, EC 2.1.1.64). Catalysed by 2-polyprenyl-6-hydroxyphenyl methylase / 3-demethylubiquinone-9 3-methyltransferase: ubiG.

Reaction sequence 16
(1) Oxaloacetate + Propanoyl-CoA <=> 2-Methylcitrate. 2-Methylcitrate + CoA <=> Propanoyl-CoA + Oxaloacetate + H2O (R00931, EC 2.3.3.5). Catalysed by 2-methylcitrate synthase: prpC.

Name of this pathway: Metabolic pathways - Pseudomonas aeruginosa UCBPP-PA14
KEGG pathway pau01100
